SRR9220367.asm1 (Gibbons-Lab/2021_microbiome_course_data): Anaplerotic Reactions
Organism: an organism or community that the file does not name
3 reactions and 4 genes.
The model file names no subsystems; reactions are grouped by the subsystem or pathway that their identifiers have in BiGG, VMH, KEGG or MetaCyc, so a group may be only a fragment of its pathway.

1. Inorganic diphosphatase, EC 3.6.1.1
   H2O + Diphosphate → H+ + 2 Phosphate  (cytosol)
   Genes: k141_11_66 or k141_9_207 or k141_9_389

2. Inorganic triphosphatase, EC 3.6.1.25
   H2O + Inorganic triphosphate → H+ + Phosphate + Diphosphate  (cytosol)
   Genes: k141_9_207

3. Phosphoenolpyruvate carboxylase, EC 4.1.1.31
   CO2 + H2O + Phosphoenolpyruvate → H+ + Oxaloacetate + Phosphate  (cytosol)
   Genes: k141_25_22

Genes: k141_11_66, k141_9_207, k141_9_389, k141_25_22